Benzoate degradation - Brucella abortus S19
KEGG pathway bmc00362
Organism: Brucella abortus S19 (Prokaryotes > Bacteria > Alphaproteobacteria > Brucella)
Derived from the reference map by orthology, which does not show that the pathway is active here.
Class: Metabolism > Xenobiotics biodegradation and metabolism

[Reactions]
- 2-Oxo-2,3-dihydrofuran-5-acetate => 3-Oxoadipate. 2-Oxo-2,3-dihydrofuran-5-acetate + H2O <=> 3-Oxoadipate (R02991, EC 3.1.1.24). Catalysed by 3-oxoadipate enol-lactonase: BAbS19_II05600.
- Cyclohexane-1-carboxylate => trans-4-Hydroxycyclohexanecarboxylate. Cyclohexane-1-carboxylate + 2 Reduced ferredoxin + Oxygen + 2 H+ <=> trans-4-Hydroxycyclohexanecarboxylate + 2 Oxidized ferredoxin + H2O (R13327, EC 1.14.15.40). Catalysed by 3-phenylpropionate/trans-cinnamate dioxygenase ferredoxin reductase component: BAbS19_II04810; ferredoxin, 2Fe-2S: BAbS19_I09700.
- Catechol => 2-Hydroxymuconate semialdehyde. Catechol + Oxygen <=> 2-Hydroxymuconate semialdehyde (R00816, EC 1.13.11.2). Catalysed by catechol 2,3-dioxygenase: BAbS19_I08080.
- 3-Oxoadipyl-CoA => Succinyl-CoA + Acetyl-CoA. Succinyl-CoA + Acetyl-CoA <=> CoA + 3-Oxoadipyl-CoA (R00829, EC 2.3.1.174). Catalysed by 3-oxoadipyl-CoA thiolase: BAbS19_II05670.
- 3,4-Dihydroxybenzoate => 3-Carboxy-cis,cis-muconate. 3,4-Dihydroxybenzoate + Oxygen <=> 3-Carboxy-cis,cis-muconate (R01631, EC 1.13.11.3). Catalysed by protocatechuate 3,4-dioxygenase, alpha subunit: BAbS19_II05570; protocatechuate 3,4-dioxygenase, beta subunit: BAbS19_II05580.
- 3-Carboxy-cis,cis-muconate => 2-Carboxy-2,5-dihydro-5-oxofuran-2-acetate. 2-Carboxy-2,5-dihydro-5-oxofuran-2-acetate <=> 3-Carboxy-cis,cis-muconate (R03307, EC 5.5.1.2). Catalysed by 3-carboxy-cis,cis-muconate cycloisomerase: BAbS19_II05560.
- 2-Carboxy-2,5-dihydro-5-oxofuran-2-acetate <=> 2-Oxo-2,3-dihydrofuran-5-acetate. 2-Carboxy-2,5-dihydro-5-oxofuran-2-acetate <=> 2-Oxo-2,3-dihydrofuran-5-acetate + CO2 (R03470, EC 4.1.1.44). Catalysed by 4-carboxymuconolactone decarboxylase: BAbS19_II05590.
- 4-Hydroxybenzoate <=> 3,4-Dihydroxybenzoate. 4-Hydroxybenzoate + Oxygen + NADPH + H+ <=> 3,4-Dihydroxybenzoate + NADP+ + H2O (R01298, EC 1.14.13.2). Catalysed by p-hydroxybenzoate 3-monooxygenase: BAbS19_II05620.
- 3-Hydroxypimeloyl-CoA => 3-Oxopimeloyl-CoA. 3-Hydroxypimeloyl-CoA + NAD+ <=> 3-Oxopimeloyl-CoA + NADH + H+ (R05305, EC 1.1.1.35). Catalysed by 3-hydroxyacyl-CoA dehydrogenase / enoyl-CoA hydratase / 3-hydroxybutyryl-CoA epimerase: BAbS19_II04190.
- Glutaryl-CoA => Crotonoyl-CoA. Glutaryl-CoA + Electron-transferring flavoprotein <=> Crotonoyl-CoA + Reduced electron-transferring flavoprotein + CO2 (R02488, EC 1.3.8.6). Catalysed by glutaryl-CoA dehydrogenase: BAbS19_I10280.
- Crotonoyl-CoA => (S)-3-Hydroxybutanoyl-CoA. (S)-3-Hydroxybutanoyl-CoA <=> Crotonoyl-CoA + H2O (R03026, EC 4.2.1.17). Catalysed by enoyl-CoA hydratase: BAbS19_I20460, BAbS19_II09740; 3-hydroxyacyl-CoA dehydrogenase / enoyl-CoA hydratase / 3-hydroxybutyryl-CoA epimerase: BAbS19_II04190.
- (S)-3-Hydroxybutanoyl-CoA => Acetoacetyl-CoA. (S)-3-Hydroxybutanoyl-CoA + NADP+ <=> Acetoacetyl-CoA + NADPH + H+ (R01976, EC 1.1.1.157). Catalysed by 3-hydroxybutyryl-CoA dehydrogenase: BAbS19_I18480, BAbS19_II02060, BAbS19_II09730.
- Acetoacetyl-CoA => Acetyl-CoA. 2 Acetyl-CoA <=> CoA + Acetoacetyl-CoA (R00238, EC 2.3.1.9). Catalysed by acetyl-CoA C-acetyltransferase: BAbS19_I16650, BAbS19_II04180, BAbS19_II07320.
- 3-Sulfocatechol => 2-Hydroxymuconate. 3-Sulfocatechol + Oxygen + H2O <=> 2-Hydroxymuconate + Sulfite (R07795, EC 1.13.11.2). Catalysed by catechol 2,3-dioxygenase: BAbS19_I08080.

[Other genes on the map]
- BAbS19_II05650: Coenzyme
- BAbS19_II05660: Coenzyme
